De Novo Triacylglycerol Biosynthesis TG(16:1(9Z)/22:4(7Z,10Z,13Z,16Z)/22:6(4Z,7Z,10Z,13Z,16Z,19Z)) (SMP0074529, PW075545)

Organism: Bos taurus
Category: Metabolic
Propagated by homology from PW022406

Summary
A triglyceride (TG, triacylglycerol, TAG, or triacylglyceride) is an ester derived from glycerol and three fatty acids. Triglycerides are the main constituents of body fat in humans and other animals, as well as vegetable fat. They are also present in the blood to enable the bidirectional transference of adipose fat and blood glucose from the liver, and are a major component of human skin oils (Wikipedia). De novo biosynthesis of triglycerides is also known as the phosphatidic acid pathway, and it is mainly associated with the liver and adipose tissue. All membrane-localized enzymes are coloured dark green in the image. First, dihydroxyacetone phosphate (or glycerone phosphate) from glycolysis is used by the cytosolic enzyme glycerol-3-phosphate dehydrogenase [NAD(+)] to synthesize sn-glycerol 3-phosphate. Second, the mitochondrial outer membrane enzyme glycerol-3-phosphate acyltransferase esterifies an acyl-group to the sn-1 position of sn-glycerol 3-phosphate to form 1-acyl-sn-glycerol 3-phosphate (lysophosphatidic acid or LPA). The next three steps are localized to the endoplasmic reticulum membrane. The enzyme 1-acyl-sn-glycerol-3-phosphate acyltransferase converts LPA into phosphatidic acid (1,2-diacyl-sn-glycerol 3-phosphate) by esterifying an acyl-group to the sn-2 position of the glycerol backbone. Next, magnesium-dependent phosphatidate phosphatase catalyzes the conversion of phosphatidic acid into diacylglycerol. Last, the enzyme diacylglycerol O-acyltransferase synthesizes triacylglycerol from diacylglycerol and a fatty acyl-CoA.

Reactions
1. NADH + Dihydroxyacetone phosphate + Hydrogen Ion => NAD + Glycerol 3-phosphate; enzyme: Glycerol-3-phosphate dehydrogenase [NAD(+)], cytoplasmic (GPD1)
2. Palmitoleyl-CoA + Glycerol 3-phosphate => Coenzyme A + LPA(16:1(9Z)/0:0); enzyme: Dihydroxyacetone phosphate acyltransferase (GNPAT)
3. Transport: LPA(16:1(9Z)/0:0) [Mitochondrial Outer Membrane] => LPA(16:1(9Z)/0:0) [Endoplasmic Reticulum Membrane]
4. LPA(16:1(9Z)/0:0) + Adrenoyl-CoA => Coenzyme A + PA(16:1(9Z)/22:4(7Z,10Z,13Z,16Z)); enzyme: 1-acyl-sn-glycerol-3-phosphate acyltransferase alpha (AGPAT1)
5. PA(16:1(9Z)/22:4(7Z,10Z,13Z,16Z)) + Water => DG(16:1(9Z)/22:4(7Z,10Z,13Z,16Z)/0:0) + Phosphate; enzyme: Lipin 1 (LPIN1)
6. Docosahexaenoyl-CoA + DG(16:1(9Z)/22:4(7Z,10Z,13Z,16Z)/0:0) => Coenzyme A + TG(16:1(9Z)/22:4(7Z,10Z,13Z,16Z)/22:6(4Z,7Z,10Z,13Z,16Z,19Z)); enzyme: Diacylglycerol O-acyltransferase 1 (DGAT1)

Linked pathways
Glycolysis via Dihydroxyacetone phosphate

Proteins
Glycerol-3-phosphate dehydrogenase [NAD(+)], cytoplasmic (GPD1, Q5EA88); Dihydroxyacetone phosphate acyltransferase (GNPAT, A4IF87); Lipin 1 (LPIN1, E1BPE8); Diacylglycerol O-acyltransferase 1 (DGAT1, Q8MK44); 1-acyl-sn-glycerol-3-phosphate acyltransferase alpha (AGPAT1, Q95JH2)

Metabolites
Adrenoyl-CoA; Coenzyme A; DG(16:1(9Z)/22:4(7Z,10Z,13Z,16Z)/0:0); Dihydroxyacetone phosphate; Docosahexaenoyl-CoA; Glycerol 3-phosphate; Hydrogen Ion; LPA(16:1(9Z)/0:0); NAD; NADH; PA(16:1(9Z)/22:4(7Z,10Z,13Z,16Z)); Palmitoleyl-CoA; Phosphate; TG(16:1(9Z)/22:4(7Z,10Z,13Z,16Z)/22:6(4Z,7Z,10Z,13Z,16Z,19Z)); Water

References
PMID 8944226